MetaCyc:L-methionine biosynthesis II in Arabidopsis thaliana
Subsystem of Model Exported from COBRA Toolbox (emilpaulitz/PCM), a genome-scale metabolic model of Arabidopsis thaliana. It holds 4 reactions and 9 genes.

- Homocysteine + 5-Methyltetrahydropteroyltri-L-glutamate -> L-Methionine + Tetrahydropteroyltri-L-glutamate in the chloroplast. 5-Methyltetrahydropteroyltri-L-glutamate:L-homocysteine S-methyltransferase (EC 2.1.1.14), encoded by LOC113276008 or lcl_NC_039366.1_prot_XP_026413033.1_3615 or lcl_NC_039366.1_prot_XP_026413034.1_3616 or lcl_NC_039368.1_prot_XP_026424196.1_1424 or lcl_NC_039368.1_prot_XP_026424197.1_1425.
- Adenosine 5-triphosphate + Homoserine -> Adenosine 5-diphosphate + H+, proton + O-Phosphohomoserine in the chloroplast. H-Ser kinase (EC 2.7.1.39), encoded by LOC113289627 or LOC113299571 or LOC113303406.
- Dehydroalanine -> 2-Iminopropanoate in the chloroplast. R11100 (EC 4.1.99.1, 4.1.99.2, 4.3.1.17, 4.3.3.8), encoded by P25306. Evidence and GPR from Uniprot or BRENDA
- H2O, water + 2-Iminopropanoate -> Ammonia + Pyruvate in the chloroplast. 2-iminopropanoate aminohydrolase (EC 3.5.99.10, 4.1.99.1, 4.1.99.2, 4.3.1.17), encoded by P25306. Evidence and GPR from Uniprot or BRENDA

Genes: LOC113276008, lcl_NC_039366.1_prot_XP_026413033.1_3615, lcl_NC_039366.1_prot_XP_026413034.1_3616, lcl_NC_039368.1_prot_XP_026424196.1_1424, lcl_NC_039368.1_prot_XP_026424197.1_1425, LOC113289627, LOC113299571, LOC113303406, P25306